One subsystem of EMBL GEMs Neisseria mucosa C102, a genome-scale metabolic model of Neisseria mucosa C102: 3 reactions.
The model file names no subsystems; reactions are grouped by the subsystem or pathway that their identifiers have in BiGG, VMH, KEGG or MetaCyc, so a group may be only a fragment of its pathway.

reaction | equation | compartment | EC | gene rule | PMID
FAO10 | ATP + 9 CoA + 7 FAD + 8 H2O + 8 NAD+ + Octadecenoate (n-C18:1) => 9 Acetyl-CoA + AMP + 7 FADH2 + 8 H+ + 8 NADH + Diphosphate | cytosol | - | - | -
Fatty acid oxidation (n-C16:0) | ATP + 8 CoA + 7 FAD + 7 H2O + Hexadecanoate (n-C16:0) + 7 NAD+ => 8 Acetyl-CoA + AMP + 7 FADH2 + 7 H+ + 7 NADH + Diphosphate | cytosol | - | - | -
Fatty acid oxidation (octadecanoate) | ATP + 9 CoA + 8 FAD + 8 H2O + 8 NAD+ + Octadecanoate (n-C18:0) => 9 Acetyl-CoA + AMP + 8 FADH2 + 8 H+ + 8 NADH + Diphosphate | cytosol | - | - | -

Subsystem: Fatty Acid Metabolism